One subsystem of universe_archaea (cdanielmachado/carveme), a genome-scale metabolic model of an organism or community that the file does not name: 7 reactions.
The model file names no subsystems; reactions are grouped by the subsystem or pathway that their identifiers have in BiGG, VMH, KEGG or MetaCyc, so a group may be only a fragment of its pathway.

1. Dihydrodipicolinate reductase (NADH) reversible, EC 1.3.1.26
   2,3-Dihydrodipicolinate + H+ + NADH → NAD+ + 2,3,4,5-Tetrahydrodipicolinate  (cytosol)

2. L-2,3,4,5-tetrahydrodipicolinate N2-acetyltransferase, EC 2.3.1.-, 2.3.1.89
   Acetyl-CoA + H2O + 2,3,4,5-Tetrahydrodipicolinate ⇌ CoA + N-Acetyl-L-2-amino-6-oxopimelate  (cytosol)

3. E N-acetyl-L,L-diaminopimelate aminotransferase, EC 2.6.1.-
   L-Glutamate + N-Acetyl-L-2-amino-6-oxopimelate ⇌ 2-Oxoglutarate + N6-Acetyl-LL-2,6-diaminoheptanedioate  (cytosol)

4. AACT
   Acetyl-CoA + 2-Oxoglutarate + H2O + 2 H+ ⇌ CoA + 2 Hydroxybutane 1 2 4 tricarboxylate C7H7O7  (cytosol)

5. HCITI
   2 Hydroxybutane 1 2 4 tricarboxylate C7H7O7 ⇌ Homoisocitrate C7H7O7  (cytosol)

6. HICITD
   Homoisocitrate C7H7O7 + NAD+ ⇌ 2 Oxoadipate + CO2 + 3 H+ + NADH  (cytosol)

7. N-acetyl-L,L-diaminopimelate deacetylase, EC 3.5.1.47
   H2O + N6-Acetyl-LL-2,6-diaminoheptanedioate ⇌ LL-2,6-Diaminoheptanedioate + Acetate  (cytosol)

Subsystem: Lysine biosynthesis